One subsystem of KBase model GCF_000015645.1, a genome-scale metabolic model of Prochlorococcus marinus str. AS9601: 9 reactions and 11 genes.
The model file names no subsystems; reactions are grouped by the subsystem or pathway that their identifiers have in BiGG, VMH, KEGG or MetaCyc, so a group may be only a fragment of its pathway.

- NADPH + H+ + Ubiquinone-8 => NADP + Ubiquinol-8 in the cytosol. quinone reductase (EC 1.6.5.2, 1.6.99.6), encoded by A9601_RS09975 and A9601_RS10665 and A9601_RS10040 and A9601_RS10675 and A9601_RS09970 and A9601_RS10670.
- FADH2 + Ubiquinone-8 => FAD + H+ + Ubiquinol-8 in the cytosol. succinate dehyrdogenase, encoded by A9601_RS15080.
- NADH + H+ + Menaquinone 8 => NAD + Menaquinol 8 in the cytosol. NADH dehydrogenase (menaquinone-8 & 0 protons) (EC 1.6.5.3), encoded by A9601_RS09575.
- NADH + H+ + 2-Demethylmenaquinone 8 => NAD + 2-Demethylmenaquinol 8 in the cytosol. quinone reductase (EC 1.6.5.2, 1.6.5.3), encoded by A9601_RS09575.
- NADH [cytosol] + 3.8 H+ [cytosol] + 2-Demethylmenaquinone 8 [cytosol] <=> NAD [cytosol] + 2.8 H+ [extracellular space] + 2-Demethylmenaquinol 8 [cytosol]. NADH dehydrogenase (demethylmenaquinone-8 & 2.8 protons) (EC 1.6.5.3), encoded by A9601_RS10040 and A9601_RS09975 and A9601_RS10665 and A9601_RS10675 and A9601_RS09970 and A9601_RS10670.
- NADH [cytosol] + NADP [cytosol] + 2 H+ [extracellular space] <=> NAD [cytosol] + NADPH [cytosol] + 2 H+ [cytosol]. NAD(P) transhydrogenase (EC 1.6.1.1), encoded by A9601_RS15330 and A9601_RS15335 and A9601_RS15325.
- NADPH + H+ + 2-Demethylmenaquinone 8 => NADP + 2-Demethylmenaquinol 8 in the cytosol. quinone reductase (EC 1.6.5.2, 1.6.99.6), encoded by A9601_RS10665 and A9601_RS09975 and A9601_RS10040 and A9601_RS10675 and A9601_RS09970 and A9601_RS10670.
- NADH [cytosol] + 3 H+ [cytosol] + Menaquinone 8 [cytosol] => NAD [cytosol] + 2 H+ [extracellular space] + Menaquinol 8 [cytosol]. NADH dehydrogenase (menaquinone-8 & 2 protons) (EC 1.6.5.3), encoded by A9601_RS09975 and A9601_RS10665 and A9601_RS10040 and A9601_RS10675 and A9601_RS09970 and A9601_RS10670.
- NADPH + H+ + Menaquinone 8 => NADP + Menaquinol 8 in the cytosol. NADPH Quinone Reductase (Menaquinone-8) (EC 1.6.99.6), encoded by A9601_RS10040 and A9601_RS09975 and A9601_RS10665 and A9601_RS10675 and A9601_RS09970 and A9601_RS10670.

Subsystem: Oxidative Phosphorylation